One subsystem of AGORA 1.03 Corynebacterium ureicelerivorans, a genome-scale metabolic model of Corynebacterium ureicelerivorans: 11 reactions and 10 genes.

1. 3-deoxy-D-arabino-heptulosonate 7-phosphate synthetase, EC 2.5.1.54
   D-Erythrose 4-phosphate + H2O + Phosphoenolpyruvate → 2-Dehydro-3-deoxy-D-arabino-heptonate 7-phosphate + phosphate  (cytosol)
   Genes: unknown genes and g.244935.CDS.1393

2. 3-dehydroquinate synthase, EC 4.2.3.4
   2-Dehydro-3-deoxy-D-arabino-heptonate 7-phosphate → 3-Dehydroquinate + phosphate  (cytosol)
   Genes: g.244935.CDS.1746

3. 3-dehydroquinate dehydratase, irreversible, EC 4.2.1.10
   3-Dehydroquinate → 3-Dehydroshikimate + H2O  (cytosol)
   Genes: g.244935.CDS.1102

4. shikimate dehydrogenase, EC 1.1.1.25, 1.1.1.282
   3-Dehydroshikimate + H+ + NADPH ⇌ NADP+ + Shikimate  (cytosol)
   Genes: g.244935.CDS.1158

5. shikimate kinase, EC 2.7.1.71
   ATP + Shikimate → ADP + H+ + Shikimate 5-phosphate  (cytosol)
   Genes: g.244935.CDS.1731

6. 3-phosphoshikimate 1-carboxyvinyltransferase, EC 2.5.1.19
   Phosphoenolpyruvate + Shikimate 5-phosphate ⇌ 5-O-(1-Carboxyvinyl)-3-phosphoshikimate + phosphate  (cytosol)
   Genes: g.244935.CDS.811

7. chorismate synthase, EC 4.2.3.5
   5-O-(1-Carboxyvinyl)-3-phosphoshikimate → chorismate + phosphate  (cytosol)
   Genes: g.244935.CDS.1625

8. L-arogenate:2-oxoglutarate aminotransferase
   L-Arogenate + Oxaloacetate ⇌ L-aspartate(1-) + Prephenate  (cytosol)
   Genes: g.244935.CDS.693

9. prephenate dehydratase, EC 4.2.1.51, 4.2.1.91
   H+ + Prephenate → CO2 + H2O + keto-phenylpyruvate  (cytosol)
   Genes: g.244935.CDS.2084

10. Phenylalanine Transaminase, EC 2.6.1.1, 2.6.1.5, 2.6.1.57
   2-Oxoglutarate + L-phenylalanine ⇌ L-glutamate(1-) + keto-phenylpyruvate  (cytosol)
   Genes: g.244935.CDS.693 and unknown gene

11. L-Phenylalanine Carboxy-Lyase, EC 4.1.1.28, 4.1.1.53
   H+ + L-phenylalanine → CO2 + 2-phenylethanaminium  (cytosol)
   Genes: g.244935.CDS.503

Genes: g.244935.CDS.1625, g.244935.CDS.1393, g.244935.CDS.1746, g.244935.CDS.1102, g.244935.CDS.693, g.244935.CDS.503, g.244935.CDS.2084, g.244935.CDS.811, g.244935.CDS.1158, g.244935.CDS.1731

Subsystem: Phenylalanine metabolism